Xylan Metabolism in an organism or community that the file does not name
Subsystem of carve_LBmedium_gram_Btheta (inestm28/BioinformaticsDissertation2022), a genome-scale metabolic model of an organism or community that the file does not name. It holds 4 reactions and 3 genes.
The model file names no subsystems; reactions are grouped by the subsystem or pathway that their identifiers have in BiGG, VMH, KEGG or MetaCyc, so a group may be only a fragment of its pathway.

reaction | equation | compartment | EC | gene rule | PMID
Alpha-glucuronidase, de-branching xylan | H2O + Xylan (4 backbone units, 1 glcur side chain) <-> D-Glucuronate + Xylotetraose | cytosol | - | WP_011108401.1 | -
Exo-xylosidase | 3 H2O + Xylotetraose <-> 4 D-Xylose | cytosol | - | WP_011108762.1 or WP_225011843.1 | -
Exo-xylosidase | 2 H2O + Xylotriose <-> 3 D-Xylose | cytosol | - | WP_011108762.1 or WP_225011843.1 | -
Exo-xylosidase | H2O + Xylobiose <-> 2 D-Xylose | cytosol | - | WP_011108762.1 or WP_225011843.1 | -

Genes: WP_011108401.1, WP_011108762.1, WP_225011843.1